bg11-EX_photon_e:706.676-11_a_sunrise_30Context_Model (extrevaro/e-merlin): genome-scale metabolic model of an organism or community that the file does not name
File bg11-EX_photon_e:706.676-11_a_sunrise_30Context_Model.xml in the GitHub repository extrevaro/e-merlin.

The model has 691 reactions, 795 metabolites and 663 genes. Metabolites by compartment: cytosol 680, periplasm 56, extracellular space 49, thylakoid lumen 10.
The model file names no subsystems; reactions are grouped by the subsystem or pathway that their identifiers have in BiGG, VMH, KEGG or MetaCyc, so a group may be only a fragment of its pathway.

Subsystems (reactions, genes):
- Cell Envelope Biosynthesis: 70, 34
- Cofactor and Prosthetic Group Biosynthesis: 68, 70
- Nucleotide Salvage Pathway: 33, 27
- Fatty acid biosynthesis: 30, 9
- Arginine and proline metabolism: 28, 24
- Glycerophospholipid metabolism: 25, 7
- Galactolipids metabolism: 23, 2
- Glycolysis / Gluconeogenesis: 23, 32
- Purine and Pyrimidine Biosynthesis: 20, 20
- Porphyrin and chlorophyll metabolism: 20, 19
- Exchange and demand reactions: 19, 0
- Tyrosine, Tryptophan, and Phenylalanine Metabolism: 19, 21
- Transport, Outer Membrane Porin: 19, 10
- Valine, leucine, and isoleucine metabolism: 16, 12
- tRNA charging: 13, 16
- Inorganic Ion Transport and Metabolism: 13, 47
- Threonine and Lysine Metabolism: 12, 12
- Alternate Carbon Metabolism: 12, 15
- Oxidative Phosphorylation: 12, 29
- Pentose phosphate pathway: 12, 13
- Histidine metabolism: 11, 13
- Carotenoid biosynthesis: 11, 7
- Folate Metabolism: 10, 9
- Sulfolipid Biosynthesis: 10, 2
- Transport, Inner Membrane: 10, 28
- Photosynthesis: 8, 85
- Transport: 8, 29
- Ubiquinone and other pterpenoids biosynthesis: 7, 5
- Membrane Lipid Metabolism: 6, 9
- Cysteine Metabolism: 6, 7
- Citric Acid Cycle: 5, 6
- Methionine Metabolism: 5, 3
- Glycine and Serine Metabolism: 5, 5
- Lipopolysaccharide Biosynthesis / Recycling: 5, 5
- Alanine and Aspartate Metabolism: 4, 5
- Vitamins and Cofactor Biosynthesis: 4, 2
- Glutamate metabolism: 4, 6
- Nitrogen metabolism: 4, 4
- Pyruvate metabolism: 3, 3
- Terpenoid backbone biosynthesis: 3, 2
- Anaplerotic Reactions: 3, 3
- Peptidoglycan biosynthesis: 3, 4
- Glyoxylate and dicarboxylate metabolism: 3, 3
- Amino Acid Metabolism: 2, 2
- Heme Degradation: 2, 3
- cyanophycin metabolism: 2, 2
- PHB byosynthesis: 2, 3
- Glyoxylate Metabolism: 2, 5
- Fructose and mannose metabolism: 2, 3
- Riboflavin metabolism: 2, 2
- Methylglyoxal Metabolism: 2, 3
- Central Metabolism: 2, 3
- Starch and sucrose metabolism: 2, 2
- Cofactor biosynthesis: Vitamin B12: 2, 4
- Polyprenyl Metabolism: 2, 1
- Transport: Thylakoid Membrane: 2, 1
- Tyrosine metabolism: 1, 1
- beta-Alanine metabolism: 1, 1
- Tryptophan metabolism: 1, 1
- ROS Detoxification: 1, 1
- Cofactor and Prosthetic Group Biosynthesis, Porphyrin and Chlorophyll Metabolism: 1, 2
- Purine metabolism: 1, 1
- Nucleotide Metabolism: 1, 1
- IMP Biosynthesis: 1, 2
- Folate biosynthesis: 1, 1
- Glycerolipid metabolism: 1, 1
- Glutathione metabolism: 1, 1
- Cholesterol metabolism: 1, 1
- Hydrogen production: 1, 5
- Butanoate metabolism: 1, 2
- TCA cycle: 1, 1
- NAD Metabolism: 1, 1
- Gluconeogenesis: 1, 1
- Aminosugar metabolism: 1, 1
- Tetrahydrobiopterin: 1, 1
- Carbon fixation: 1, 2
- Pyrimidine metabolism: 1, 2
- Nucleotides: 1, 1
- Sulfur Cysteine and methionine metabolism: 1, 1
- Terpenoid Biosynthesis: 1, 1
- UREA CYCLE: 1, 7
- Phylloquinone biosynthesis: 1, 1
- Transport, ABC system: 1, 5
- Intracellular source/sink: 1, 0
- Biomass and maintenance functions: 1, 0
- Calvin cycle/Pentose phosphate pathway: 1, 1
- Photorespiration/Glyoxylate Degredation: 1, 1
- Amino acid metabolism: Cysteine and Methionine metabolism: 1, 1
- Intracellular demand: 1, 0
- Sterol Metabolism: 1, 1
- Phenylalanine metabolism: 1, 1
- Urea cycle/amino group metabolism: 1, 1
- Reactions with no subsystem: 1, 2
- Glycogen and sucrose metabolism: 1, 1
- Vitamin B6 metabolism: 1, 1
- Pyridoxine Metabolism: 1, 1

Biomass reaction Autotrophic Biomass Ecuation: 48.7499 H2O [cytosol] + 53.4862 ATP C10H12N5O13P3 [cytosol] + 0.000335 Nicotinamide adenine dinucleotide phosphate - reduced [cytosol] + 0.00011167 Nicotinamide adenine dinucleotide phosphate [cytosol] + 0.23149 L-Aspartate [cytosol] + 4.4667e-05 Nicotinamide adenine dinucleotide - reduced [cytosol] + 0.0017867 Nicotinamide adenine dinucleotide [cytosol] + 0.03327 Putrescine [cytosol] + 0.13259 GTP C10H12N5O14P3 [cytosol] + 0.000279 Acetyl-CoA [cytosol] + 0.0034222 Beta-Carotene [cytosol] + 3.1267e-05 Malonyl CoA C24H33N7O19P3S [cytosol] + 0.0029056 Zeaxanthin [cytosol] + 0.0025182 Echinenone [cytosol] + 0.27871 L-Glutamate [cytosol] + 0.000223 S-Adenosyl-L-methionine [cytosol] + 0.0001675 Coenzyme A [cytosol] + 0.090279 L-Methionine [cytosol] + 0.000223 10-Formyltetrahydrofolate [cytosol] + 0.00022333 Riboflavin C17H20N4O6 [cytosol] + 0.00022333 5,6,7,8-Tetrahydrofolate [cytosol] + 0.01136 Ammonium [cytosol] + 0.39075 L-Alanine [cytosol] + 0.25602 L-Glutamine [cytosol] + 0.021191 Chlorophyll a [cytosol] + 0.000223 Adenosylcobalamin [cytosol] + 0.0030293 Co2+ [cytosol] + 0.0015338 Digalactosyl-diacylglycerol(n-C16 1) [cytosol] + 7.8137e-05 1,2-Diacyl-3-beta-D-galactosyl-sn-glycerol (n-C18 0) [cytosol] + 0.0003552 Digalactosyl-diacylglycerol(n-C18 0) [cytosol] + 0.00072349 1,2-Diacyl-3-beta-D-galactosyl-sn-glycerol (n-C18 1) [cytosol] + 0.00046418 Digalactosyl-diacylglycerol(n-C18 1) [cytosol] + 0.00072349 1,2-Diacyl-3-beta-D-galactosyl-sn-glycerol (n-C18 1) [cytosol] + 0.13735 UTP C9H11N2O15P3 [cytosol] + 0.00046418 Digalactosyl-diacylglycerol(n-C18 1) [cytosol] + 0.1241 CTP C9H12N3O14P3 [cytosol] + 0.0096572 1,2-Diacyl-3-beta-D-galactosyl-sn-glycerol (n-C18 2) [cytosol] + 0.0053017 Digalactosyl-diacylglycerol(n-C18 2) [cytosol] + 0.014397 1,2-Diacyl-3-beta-D-galactosyl-sn-glycerol (n-C18 3) [cytosol] + 0.011532 Digalactosyl-diacylglycerol(n-C18 3) [cytosol] + 7.2349e-05 1,2-Diacyl-3-beta-D-galactosyl-sn-glycerol (n-C18 3) [cytosol] + 0.00015136 Digalactosyl-diacylglycerol(n-C18 3) [cytosol] + 0.00043409 1,2-Diacyl-3-beta-D-galactosyl-sn-glycerol (n-C18 4) [cytosol] + 0.000223 Chorismate [cytosol] + 0.00062563 Digalactosyl-diacylglycerol(n-C18 4) [cytosol] + 0.045834 L-Cysteine [cytosol] + 0.23195 L-Arginine [cytosol] + 0.1926 L-Lysine [cytosol] + 0.18658 L-Asparagine [cytosol] + 0.33982 Glycine [cytosol] + 0.0002233 5,10-Methylenetetrahydrofolate [cytosol] + 0.21031 Glycogen C6H10O5 [cytosol] + 0.024022 DCTP C9H12N3O13P3 [cytosol] + 0.030329 1,2-Diacyl-3-beta-D-galactosyl-sn-glycerol (n-C16) [cytosol] + 0.020767 Digalactosyl-diacylglycerol(n-C16) [cytosol] + 0.0017653 1,2-Diacyl-3-beta-D-galactosyl-sn-glycerol (n-C16 1) [cytosol] + 0.000223 Reduced glutathione [cytosol] + 0.0075733 Magnesium [cytosol] + 0.006816 Fe2+ [cytosol] + 0.00022333 Protoheme C34H30FeN4O4 [cytosol] + 0.000223 Heme O C49H56FeN4O5 [cytosol] + 0.0002233 Flavin adenine dinucleotide oxidized [cytosol] + 0.000223 Heme A C49H55FeN4O6 [cytosol] + 0.085649 L-Histidine [cytosol] + 0.024092 DGTP C10H12N5O13P3 [cytosol] + 0.026402 DTTP C10H13N2O14P3 [cytosol] + 0.026311 DATP C10H12N5O12P3 [cytosol] + 0.0016142 Gamma-Carotene [cytosol] + 0.28889 L-Isoleucine [cytosol] + 0.23611 L-Proline [cytosol] + 0.26713 L-Serine [cytosol] + 0.52501 L-Leucine [cytosol] + 0.025228 Peptidoglycan subunit of Synechocystis sp. PCC8603 [periplasm] + 0.025228 Lipid A Disaccharide [cytosol] + 5.353e-05 Undecaprenyl diphosphate [cytosol] + 0.0079965 Phosphatidylglycerol (dihexadecanoyl, n-C16:0) [cytosol] + 0.000223 5-Methyltetrahydrofolate [cytosol] + 0.00013632 Phosphatidylglycerol (dihexadec-9-enoyl, n-C16:1) [cytosol] + 0.00027416 Phosphatidylglycerol (dioctadecanoyl, n-C18:0) [cytosol] + 0.00051025 Phosphatidylglycerol (dioctadec-11-enoyl, n-C18:1) [cytosol] + 0.00051025 Phosphatidylglycerol (dioctadec-9-enoyl, n-C18 1) [cytosol] + 0.0051823 Phosphatidylglycerol (dioctadec-9-12-dienoyl, n-C18 2) [cytosol] + 1e-06 Phosphatidylglycerol (dioctadec-6-9-12-trienoyl, n-C18 3) [cytosol] + 0.0012947 Phosphatidylglycerol (dioctadec-9-12-15-trienoyl, n-C18 3) [cytosol] + 0.003787 Sulfate [cytosol] + 1e-06 Phosphatidylglycerol (dioctadec-6-9-12-15-tetraenoyl, n-C18 4) [cytosol] + 0.18473 L-Phenylalanine [cytosol] + 0.31019 L-Valine [cytosol] + 0.0067443 Spermidine [cytosol] + 0.0016444 Phylloquinone [cytosol] + 0.023887 Sulfoquinovosyldiacylglycerol (n-C16 0) [cytosol] + 0.0027596 Sulfoquinovosyldiacylglycerol (n-C16 1) [cytosol] + 0.00025246 Sulfoquinovosyldiacylglycerol (n-C18 3) [cytosol] + 0.00052434 Sulfoquinovosyldiacylglycerol (n-C18 0) [cytosol] + 0.0030684 Sulfoquinovosyldiacylglycerol (n-C18 1) [cytosol] + 0.0030684 Sulfoquinovosyldiacylglycerol (n-C18 1) [cytosol] + 0.0081564 Sulfoquinovosyldiacylglycerol (n-C18 2) [cytosol] + 0.00034956 Sulfoquinovosyldiacylglycerol (n-C18 3) [cytosol] + 1e-06 Sulfoquinovosyldiacylglycerol (n-C18 4) [cytosol] + 0.003787 Sodium [cytosol] + 9.8267e-05 Succinyl-CoA [cytosol] + 0.25278 L-Threonine [cytosol] + 0.13426 L-Tyrosine [cytosol] + 1.4478e-05 Gamma-Tocopherol [cytosol] + 0.00026324 Alpha-Tocopherol [cytosol] + 0.00022376 Delta-Tocopherol [cytosol] + 1.4478e-05 Beta-Tocopherol [cytosol] + 0.1692 Potassium [cytosol] + 0.071297 L-Tryptophan [cytosol] + 0.0030293 Molybdate [cytosol] + 0.006816 Iron (Fe3+) [cytosol] + 0.003029 Manganese [cytosol] + 0.003008 Copper [cytosol] + 0.003008 Zinc [cytosol] + 0.004512 Calcium [cytosol] => 53.35 ADP C10H12N5O10P2 [cytosol] + 53.35 H+ [cytosol] + 0.63107 Diphosphate [cytosol] + 53.3462 Phosphate [cytosol]